Respiration in Hafnia alvei ATCC 51873
Subsystem of AGORA2 Hafnia alvei ATCC 51873, a genome-scale metabolic model of Hafnia alvei ATCC 51873, version 2.01. It holds 29 reactions and 16 genes.
Reactions are grouped by the subsystem they have in other AGORA2 strains.

- ADP [cytoplasm] + 4 H+ [periplasm] + phosphate [cytoplasm] => ATP [cytoplasm] + H2O [cytoplasm] + 3 H+ [cytoplasm]. ATP synthase (four protons for one ATP), periplasmatic, no gene assigned.
- 2 H+ [cytoplasm] + 0.5 O2 [cytoplasm] + Ubiquinol-8 [cytoplasm] => H2O [cytoplasm] + 2 H+ [periplasm] + Ubiquinone-8 [cytoplasm]. cytochrome oxidase bd (ubiquinol-8: 2 protons), periplasmatic, no gene assigned.
- Formate [cytoplasm] + 3 H+ [cytoplasm] + Ubiquinone-8 [cytoplasm] => CO2 [cytoplasm] + 2 H+ [periplasm] + Ubiquinol-8 [cytoplasm]. formate dehydrogenase (quinone-8: 2 protons), periplasmatic, no gene assigned.
- 2 Fe2+ + H+ + NAD+ <=> 2 Fe3+ + NADH in the cytoplasm. Fe2 NAD oxidoreductase, encoded by g.23113.CDS.154 or g.23113.CDS.2826. MetaNetX MNXR7459.
- H+ + NADH + Riboflavin => NAD+ + Reduced riboflavin in the cytoplasm. flavin reductase (NAD) (EC 1.5.1.36, 1.5.1.41), encoded by g.23113.CDS.1320. MetaNetX MNXR82867.
- Reduced ferredoxin + NADP+ => Oxidized ferredoxin + H+ + NADPH in the cytoplasm. frdo (EC 1.18.1.2), encoded by g.23113.CDS.2890.
- Hydrogen [cytoplasm] + 2 H+ [cytoplasm] + Ubiquinone-8 [cytoplasm] => 2 H+ [periplasm] + Ubiquinol-8 [cytoplasm]. hydrogenase (ubiquinone-8: 2 protons), periplasmatic, no gene assigned.
- H+ + NADH + Ubiquinone-8 => NAD+ + Ubiquinol-8 in the cytoplasm. NADH dehydrogenase (ubiquinone-8 ) (EC 1.6.5.3), encoded by g.23113.CDS.938. MetaNetX MNXR83430.
- 4.5 H+ [cytoplasm] + NADH [cytoplasm] + Ubiquinone-8 [cytoplasm] => 3.5 H+ [periplasm] + NAD+ [cytoplasm] + Ubiquinol-8 [cytoplasm]. NADH dehydrogenase (ubiquinone-8 & 3.5 protons), periplasmatic, no gene assigned.
- 2 H+ [cytoplasm] + Nitrate [cytoplasm] + Ubiquinol-8 [cytoplasm] => H2O [cytoplasm] + 2 H+ [periplasm] + Nitrite [cytoplasm] + Ubiquinone-8 [cytoplasm]. Nitrate reductase (Ubiquinol-8), periplasmatic, no gene assigned.
- 5 H+ + 3 NADH + Nitrite => 2 H2O + 3 NAD+ + Ammonium in the cytoplasm. nitrite Reductase (NADH) (EC 1.7.1.15), encoded by 1002364.3.1170_49.peg or 1002364.3.1171_52.peg. MetaNetX MNXR83471.
- 5 H+ + 3 NADPH + Nitrite => 2 H2O + 3 NADP+ + Ammonium in the cytoplasm. Nitrite reductase (NADP) (EC 1.7.1.4), encoded by 1002364.3.1170_49.peg or 1002364.3.1171_52.peg. MetaNetX MNXR83472.
- Nitrate [periplasm] + Ubiquinol-8 [cytoplasm] => H2O [periplasm] + Nitrite [periplasm] + Ubiquinone-8 [cytoplasm]. Respiratory nitrate reductase, periplasmic (Ubiquinol), periplasmatic, no gene assigned.
- 4 H+ [cytoplasm] + Menaquinol 8 [cytoplasm] + 0.5 O2 [cytoplasm] => H2O [cytoplasm] + 4 H+ [periplasm] + Menaquinone 8 [cytoplasm]. Cytochrome oxidase, proton pump (Menaquinol), periplasmatic, no gene assigned.
- Hydrogen [cytoplasm] + 2 H+ [cytoplasm] + Menaquinone 8 [cytoplasm] => 2 H+ [periplasm] + Menaquinol 8 [cytoplasm]. Hydrogenase (menaquinone8: 2 protons), periplasmatic, no gene assigned.
- 2 H+ [cytoplasm] + Menaquinol 8 [cytoplasm] + 0.5 O2 [cytoplasm] => H2O [cytoplasm] + 2 H+ [periplasm] + Menaquinone 8 [cytoplasm]. cytochrome oxidase bd (menaquinol-8: 2 protons), periplasmatic, no gene assigned.
- H+ + Menaquinone 8 + NADH => Menaquinol 8 + NAD+ in the cytoplasm. NADH dehydrogenase (menaquinone-8 & 0 protons) (EC 1.6.5.3), encoded by g.23113.CDS.938. MetaNetX MNXR83428.
- Dimethyl sulfoxide + Menaquinol 8 => Dimethyl sulfide + H2O + Menaquinone 8 in the cytoplasm. Dimethyl sulfoxide reductase (Menaquinol 8) (EC 1.8.5.3), encoded by (g.23113.CDS.3149 or g.23113.CDS.4225) and (g.23113.CDS.4116 or g.23113.CDS.3766 or g.23113.CDS.3837) and (g.23113.CDS.4454 or g.23113.CDS.3497). MetaNetX MNXR26703.
- Dimethyl sulfoxide [periplasm] + Menaquinol 8 [cytoplasm] => Dimethyl sulfide [periplasm] + H2O [periplasm] + Menaquinone 8 [cytoplasm]. Dimethyl sulfoxide reductase (Menaquinol), periplasmatic, no gene assigned.
- 2 H+ [cytoplasm] + Menaquinol 8 [cytoplasm] + Nitrate [cytoplasm] => H2O [cytoplasm] + 2 H+ [periplasm] + Menaquinone 8 [cytoplasm] + Nitrite [cytoplasm]. Nitrate reductase (Menaquinol-8), periplasmatic, no gene assigned.
- Menaquinol 8 [cytoplasm] + Nitrate [periplasm] => H2O [periplasm] + Menaquinone 8 [cytoplasm] + Nitrite [periplasm]. Respiratory nitrate reductase, periplasmic (Menaquinol), periplasmatic, no gene assigned.
- H+ + Menaquinol 8 + Trimethylamine N-oxide => H2O + Menaquinone 8 + trimethylamine in the cytoplasm. Trimethylamine N-oxide reductase (menaquinol 8) (EC 1.6.6.9), encoded by (g.23113.CDS.4454 or g.23113.CDS.3497) and (g.23113.CDS.4116 or g.23113.CDS.3766 or g.23113.CDS.3837) and (g.23113.CDS.3149 or g.23113.CDS.4225). MetaNetX MNXR26708.
- H+ [periplasm] + Menaquinol 8 [cytoplasm] + Trimethylamine N-oxide [periplasm] => H2O [periplasm] + Menaquinone 8 [cytoplasm] + trimethylamine [periplasm]. Trimethylamine N-oxide reductase menaquinol 8 (extracellular) irreversible, periplasmatic, no gene assigned.
- 2-Demethylmenaquinol 8 [cytoplasm] + H+ [periplasm] + Trimethylamine N-oxide [periplasm] <=> 2-Demethylmenaquinone 8 [cytoplasm] + H2O [periplasm] + trimethylamine [periplasm]. Trimethylamine N-oxide reductase demethylmenaquinol 8 (extracellular), periplasmatic, no gene assigned.
- 2-Demethylmenaquinone 8 + Hydrogen => 2-Demethylmenaquinol 8 in the cytoplasm. Hydrogenase (Demethylmenaquinone-8: 2 protons) (EC 1.12.99.6), encoded by g.23113.CDS.1547 and g.23113.CDS.1761. MetaNetX MNXR69268.
- 2-Demethylmenaquinol 8 + Dimethyl sulfoxide => 2-Demethylmenaquinone 8 + Dimethyl sulfide + H2O in the cytoplasm. Dimethyl sulfoxide reductase (Demethylmenaquinol 8) (EC 1.8.5.3), encoded by (g.23113.CDS.3497 or g.23113.CDS.4454) and (g.23113.CDS.3837 or g.23113.CDS.3766 or g.23113.CDS.4116) and (g.23113.CDS.3149 or g.23113.CDS.4225). MetaNetX MNXR26772.
- 2-Demethylmenaquinone 8 + H+ + NADH => 2-Demethylmenaquinol 8 + NAD+ in the cytoplasm. NADH dehydrogenase (demethylmenaquinone-8 & 0 protons) (EC 1.6.5.3), encoded by g.23113.CDS.938. MetaNetX MNXR26765.
- 2-Demethylmenaquinol 8 [cytoplasm] + Dimethyl sulfoxide [periplasm] => 2-Demethylmenaquinone 8 [cytoplasm] + Dimethyl sulfide [periplasm] + H2O [periplasm]. Dimethyl sulfoxide reductase (2-demethylmenaquinone), periplasmatic, no gene assigned.
- 2-Demethylmenaquinol 8 + H+ + Trimethylamine N-oxide => 2-Demethylmenaquinone 8 + H2O + trimethylamine in the cytoplasm. Trimethylamine N-oxide reductase (demethylmenaquinol 8) (EC 1.6.6.9), encoded by (g.23113.CDS.3149 or g.23113.CDS.4225) and (g.23113.CDS.4116 or g.23113.CDS.3837 or g.23113.CDS.3766) and (g.23113.CDS.4454 or g.23113.CDS.3497). MetaNetX MNXR26771.

Genes: g.23113.CDS.3149, g.23113.CDS.4225, g.23113.CDS.4116, g.23113.CDS.3766, g.23113.CDS.3837, g.23113.CDS.4454, g.23113.CDS.3497, g.23113.CDS.154, g.23113.CDS.2826, g.23113.CDS.1320, g.23113.CDS.2890, g.23113.CDS.1547, g.23113.CDS.1761, g.23113.CDS.938, 1002364.3.1170_49.peg, 1002364.3.1171_52.peg